Pseudomonas_aeruginosa_M37351_SEED_model (liaochen1988/Source_code_for_Pseudomonas_Metabolomics_Paper): Biosynthesis of unsaturated fatty acids
Organism: Pseudomonas aeruginosa
10 reactions and 1 gene.
The model file names no subsystems; reactions are grouped by the subsystem or pathway that their identifiers have in BiGG, VMH, KEGG or MetaCyc, so a group may be only a fragment of its pathway.

reaction | equation | compartment | EC | gene rule | PMID
rxn11726 | H2O + (7Z,10Z,13Z,16Z)-Docosatetraenoyl-CoA <-> CoA + 2 H+ + Adrenic acid | cytosol_0 | 3.1.2.- | fig|287.6623.peg.5089 | -
rxn11723 | H2O + Nervonoyl-CoA <-> CoA + 2 H+ + Nervonic acid | cytosol_0 | 3.1.2.- | fig|287.6623.peg.5089 | -
rxn11724 | H2O + (7Z,10Z,13Z,16Z,19Z)-Docosapentaenoyl-CoA <-> CoA + 2 H+ + Docosapentaenoic acid | cytosol_0 | 3.1.2.- | fig|287.6623.peg.5089 | -
rxn11721 | H2O + Icosenoyl-CoA <-> CoA + 2 H+ + Icosenoic acid | cytosol_0 | 3.1.2.- | fig|287.6623.peg.5089 | -
rxn11719 | H2O + Behenoyl-CoA <-> CoA + H+ + Docosanoate | cytosol_0 | 3.1.2.- | fig|287.6623.peg.5089 | -
rxn11722 | H2O + Docosenoyl-CoA <-> CoA + 2 H+ + Erucic acid | cytosol_0 | 3.1.2.- | fig|287.6623.peg.5089 | -
rxn11801 | H2O + (13Z,16Z)-Docosadi-13,16-enoyl-CoA <-> CoA + 2 H+ + 13,16-Docosadienoic acid | cytosol_0 | 3.1.2.- | fig|287.6623.peg.5089 | -
rxn11727 | H2O + (11Z,14Z,17Z)-Icosatrienoyl-CoA <-> CoA + 2 H+ + ETA | cytosol_0 | 3.1.2.- | fig|287.6623.peg.5089 | -
rxn11720 | H2O + Lignoceroyl-CoA <-> CoA + 2 H+ + tetracosanoate | cytosol_0 | 3.1.2.- | fig|287.6623.peg.5089 | -
rxn11725 | H2O + (11Z,14Z)-Icosadienoyl-CoA <-> CoA + 2 H+ + Icosadienoic acid | cytosol_0 | 3.1.2.- | fig|287.6623.peg.5089 | -